A KEGG organism pathway
Organism: Cronobacter sakazakii ES15 (Prokaryotes > Bacteria > Enterobacteria > Cronobacter)
Projected from a reference pathway through KEGG orthologs, so not all of it need apply to this organism.

[Reaction sequence 1]
(1) Nitrate => Nitrite. Nitrite + Acceptor + H2O <=> Nitrate + Reduced acceptor (R00798, EC 1.7.99.-). Catalysed by nitrate reductase / nitrite oxidoreductase, alpha subunit: narG (ES15_1751); nitrate reductase / nitrite oxidoreductase, beta subunit: narH (ES15_1752); assimilatory nitrate reductase catalytic subunit: ES15_1745; nitrate reductase gamma subunit: narI (ES15_1754). Alternatively: Nitrate + Hydroquinone <=> Nitrite + Quinone + H2O (R09497, EC 1.7.5.1). Catalysed by nitrate reductase / nitrite oxidoreductase, alpha subunit: narG; nitrate reductase / nitrite oxidoreductase, beta subunit: narH; nitrate reductase gamma subunit: narI.
(2) Nitrite => Ammonia. Ammonia + 3 NAD+ + 2 H2O <=> Nitrite + 3 NADH + 3 H+ (R00787, EC 1.7.1.15, 1.7.1.4). Catalysed by nitrite reductase [NAD(P)H]: nirB2 (ES15_1744); nitrite reductase (NADH) large subunit: nirB1 (ES15_0295); nitrite reductase (NADH) small subunit: nirD (ES15_0294).

Name of this pathway: Nitrogen cycle - Cronobacter sakazakii ES15
KEGG pathway csk01310
Class: Pathway map

[Modules complete in this genome]
- Assimilatory nitrate reduction, nitrate => ammonia (M00531)
- Dissimilatory nitrate reduction, nitrate => ammonia (M00530)
